One subsystem of LF82 (PaulineGHG/aucomana), a genome-scale metabolic model of an organism or community that the file does not name: 3 reactions and 5 genes.

1. ribulose-phosphate 3-epimerase
   D-ribulose 5-phosphate <=> D-xylulose 5-phosphate  (cytosol)
   Genes: (LF82_1920) or (LF82_321)

2. Transketolase 1
   D-sedoheptulose 7-phosphate + D-glyceraldehyde 3-phosphate <=> D-ribose 5-phosphate + D-xylulose 5-phosphate  (cytosol)
   Genes: (LF82_2271) or (LF82_586) or (LF82_2270) or (LF82_2271 and LF82_586)

3. Transketolase 2
   D-erythrose 4-phosphate + D-xylulose 5-phosphate <=> β-D-fructofuranose 6-phosphate + D-glyceraldehyde 3-phosphate  (cytosol)
   Genes: (LF82_2271 and LF82_586) or (LF82_2270) or (LF82_2271) or (LF82_586)

Genes: LF82_2271, LF82_586, LF82_2270, LF82_1920, LF82_321

Subsystem: pentose phosphate pathway (partial)